Path2Models BMID000000141201: Histidine metabolism
Organism: Oscillibacter valericigenes (strain DSM 18026 / NBRC 101213 / Sjm18-20)
17 reactions and 32 genes.
The model assigns no subsystems; reactions are grouped by the KEGG pathway of their KEGG reaction, so a group may be only a fragment of its pathway. Arrows are two-way because the pipeline did not curate directions.

reaction | equation | compartment | EC | gene rule | PMID
4-imidazolone-5-propanoate amidohydrolase | H(+) + H2O + 4-Imidazolone-5-propanoate <-> H(+) + N-formimidoyl-L-glutamate(1-) | intracellular | 3.5.2.7 | OBV_12310 or MetaCyc_GJWX_1250_MONOMER | -
5-Formiminotetrahydrofolate:L-glutamate N-formiminotransferase | L-glutamate + 5-formimidoyltetrahydrofolate(2-) <-> N-formimidoyl-L-glutamate(1-) + (6S)-5,6,7,8-tetrahydrofolate | intracellular | 2.1.2.5, 4.3.1.4 | OBV_12230 or OBV_12330 or MetaCyc_GJWX_1242_MONOMER or MetaCyc_GJWX_1252_MONOMER | -
N-Formimino-L-glutamate formiminohydrolase | H2O + N-formimidoyl-L-glutamate(1-) <-> formamide + L-glutamate | intracellular | 3.5.3.8 | OBV_12230 or OBV_12330 or MetaCyc_GJWX_1253_MONOMER | -
5-Amino-2-oxopentanoate:2-oxoglutarate aminotransferase | 3-(imidazol-4-yl)-2-oxopropyl phosphate(2-) + L-glutamate <-> L-histidinol phosphate(1-) + 2-oxoglutarate | intracellular | 2.6.1.9 | OBV_00820 or OBV_41990 or MetaCyc_GJWX_4260_MONOMER | -
R00270 | H(+) + H2O + 4-oxoglutaramate <-> H(+) + NH4(+) + 2-oxoglutarate | intracellular | - | - | -
L-histidine ammonia-lyase (urocanate-forming) | NH4(+) + trans-urocanate <-> L-histidine zwitterion | intracellular | 4.3.1.3 | OBV_26560 or MetaCyc_GJWX_2695_MONOMER | -
L-histidinal:NAD+ oxidoreductase | H2O + L-histidinal + NAD(+) <-> 2 H(+) + NADH(2-) + L-histidine zwitterion | intracellular | 1.1.1.23 | OBV_41980 or MetaCyc_GJWX_4259_MONOMER | -
L-Histidinol:NAD+ oxidoreductase | H(+) + NADH(2-) + L-histidinal <-> L-histidinol(1+) + NAD(+) | intracellular | 1.1.1.23 | OBV_41980 or MetaCyc_GJWX_4259_MONOMER | -
L-Histidinol-phosphate phosphohydrolase | L-histidinol(1+) + phosphate <-> L-histidinol phosphate(1-) + H2O | intracellular | 3.1.3.15 | OBV_00730 or OBV_42060 or MetaCyc_GJWX_74_MONOMER or MetaCyc_GJWX_4267_MONOMER | -
R04558 | H(+) + D-erythro-1-(imidazol-4-yl)glycerol 3-phosphate(2-) + 5-amino-1-(5-phospho-D-ribosyl)imidazole-4-carboxamide(2-) + L-glutamate <-> 5-[(5-phospho-1-deoxy-D-ribulos-1-ylimino)methylamino]-1-(5-phospho-D-ribosyl)imidazole-4-carboxamide + L-glutamine zwitterion | intracellular | 2.4.2.-, 4.1.3.- | OBV_42040 or OBV_42010 or MetaCyc_GJWX_4262_MONOMER or MetaCyc_GJWX_4265_MONOMER | -
N-(5'-Phospho-D-ribosylformimino)-5-amino-1- (5''-phospho-D-ribosyl)-4-imidazolecarboxamide ketol-isomerase | 1-(5-phospho-D-ribosyl)-5-[(5-phospho-D-ribosylamino)methylideneamino]imidazole-4-carboxamide(4-) <-> 5-[(5-phospho-1-deoxy-D-ribulos-1-ylimino)methylamino]-1-(5-phospho-D-ribosyl)imidazole-4-carboxamide | intracellular | 5.3.1.16 | OBV_42020 or MetaCyc_GJWX_4263_MONOMER | -
4,5-Dihydro-4-oxo-5-imidazolepropanoate hydro-lyase | H(+) + 4-Imidazolone-5-propanoate <-> H(+) + H2O + trans-urocanate | intracellular | 4.2.1.49 | OBV_12320 or MetaCyc_GJWX_1251_MONOMER | -
1-(5-phospho-D-ribosyl)-ATP:diphosphate phospho-alpha-D-ribosyl-transferase | ATP + 5-phosphoribosyl diphosphate <-> diphosphate(3-) + 1-(5-phospho-D-ribosyl)-ATP | intracellular | 2.4.2.17 | OBV_41970 or MetaCyc_GJWX_4258_MONOMER | -
Phosphoribosyl-ATP pyrophosphohydrolase | H(+) + diphosphate(3-) + 1-(5-phosphoribosyl)-5'-AMP <-> 1-(5-phospho-D-ribosyl)-ATP + H2O | intracellular | 3.6.1.31 | OBV_42050 or MetaCyc_GJWX_4266_MONOMER | -
D-erythro-1-(Imidazol-4-yl)glycerol 3-phosphate hydro-lyase | 3-(imidazol-4-yl)-2-oxopropyl phosphate(2-) + H2O <-> D-erythro-1-(imidazol-4-yl)glycerol 3-phosphate(2-) | intracellular | 4.2.1.19 | OBV_42000 or MetaCyc_GJWX_4261_MONOMER | -
1-(5-phospho-D-ribosyl)-AMP 1,6-hydrolase | 1-(5-phospho-D-ribosyl)-5-[(5-phospho-D-ribosylamino)methylideneamino]imidazole-4-carboxamide(4-) <-> 1-(5-phosphoribosyl)-5'-AMP + H2O | intracellular | 3.5.4.19 | OBV_42050 or MetaCyc_GJWX_4266_MONOMER | -
R04282 | H(+) + H2O + 4-Imidazolone-5-propanoate <-> H(+) + formyl-isoglutamine | intracellular | - | - | -